Arginine and proline metabolism in Escherichia coli KTE136
Subsystem of AGORA2 Escherichia coli KTE136, a genome-scale metabolic model of Escherichia coli KTE136, version 2.01. It holds 44 reactions and 65 genes.

1. 1-Pyrroline-4-hydroxy-2-carboxylate aminohydrolase (decyclizing) (1P4H2CBXLAH), EC 3.5.4.22
   1-Pyrroline-4-hydroxy-2-carboxylate + H2O + H+ <-> 2,5-Dioxopentanoate + Ammonium  (cytosol)
   Genes: A1YO_RS17675

2. 5-deoxyadenosine nuclosidase (5DOAN)
   5-Deoxyadenosine + H2O -> 5-deoxyribose + Adenine  (cytosol)

3. Trans-aconitate methyltransferase (ACONMT), EC 2.1.1.144
   trans-Aconitate + S-Adenosyl-L-methionine -> E-3-carboxy-2-pentenedioate 6-methyl ester + S-Adenosyl-L-homocysteine  (cytosol)
   Genes: A1YO_RS12405 or WP_001286558.1

4. S-Adenosyl-L-methionine:[myelin-basic-protein]-arginine N-omega methyltransferase (MBPAOMT)
   S-Adenosyl-L-methionine + [Myeline basic protein] L-arginine <-> S-Adenosyl-L-homocysteine + H+ + [Myeline basic protein] N(omega)-methyl-L-arginine  (cytosol)
   Genes: WP_000096011.1

5. acetylornithine transaminase (ACOTA), EC 2.6.1.11
   N(2)-acetyl-L-ornithine + 2-Oxoglutarate <-> 2-acetamido-5-oxopentanoate + L-glutamate  (cytosol)
   Genes: 1182719.3.4494_7.peg

6. glutamate 5-kinase (GLU5K), EC 2.7.2.11
   ATP + L-glutamate -> ADP + L-Glutamate 5-phosphate  (cytosol)
   Genes: 1182719.3.705.peg

7. Glutamate-5-semialdehyde dehydrogenase, reversible (G5SDr), EC 1.2.1.41
   L-Glutamate 5-phosphate + H+ + NADPH <-> L-Glutamate 5-semialdehyde + NADP+ + phosphate  (cytosol)
   Genes: 1182719.3.706.peg

8. ornithine transacetylase (ORNTAC), EC 2.3.1.35
   N(2)-acetyl-L-ornithine + L-glutamate <-> N-acetyl-L-glutamate(2-) + Ornithine  (cytosol)
   Genes: 1182719.3.4493.peg

9. acetylglutamate kinase (ACGK), EC 2.7.2.8
   N-acetyl-L-glutamate(2-) + ATP -> N-acetyl-L-gamma-glutamyl phosphate(3-) + ADP  (cytosol)
   Genes: (A1YO_RS00275 or WP_001295507.1) or (WP_001295507.1 or A1YO_RS00275)

10. L-Arginine:glycine amidinotransferase (ARGAMDTR)
   4-Aminobutanoate + L-arginine <-> 4-Guanidinobutanoate + Ornithine  (cytosol)
   Genes: A1YO_RS08100 or A1YO_RS15510 or A1YO_RS19435 or A1YO_RS00335

11. 4-Guanidinobutanoate amidinohydrolase (4GBTAH)
   4-Guanidinobutanoate + H2O <-> 4-Aminobutanoate + Urea  (cytosol)
   Genes: WP_001299008.1 or A1YO_RS18015

12. Adenosylmethionine Decarboxylase (ADMDC), EC 4.1.1.50
   S-Adenosyl-L-methionine + H+ -> S-Adenosylmethioninamine + CO2  (cytosol)
   Genes: A1YO_RS18910

13. allophanate hydrolase (ALPHNH), EC 3.5.1.54
   Allophanate + H2O + 3 H+ -> 2 CO2 + 2 Ammonium  (cytosol)
   Genes: A1YO_RS16380 and A1YO_RS16375

14. amidase (AMID), EC 3.5.1.4
   4-Guanidinobutanamide + H2O -> 4-Guanidinobutanoate + Ammonium  (cytosol)
   Genes: A1YO_RS18425

15. amidase (AMID2), EC 3.5.1.4
   H2O + 2-Phenylacetamide -> Ammonium + phenylacetate  (cytosol)
   Genes: A1YO_RS18425

16. amidase (AMID4), EC 3.5.1.4
   Acetamide + H2O -> Acetate + Ammonium  (cytosol)
   Genes: A1YO_RS18425

17. amidase (AMID5), EC 3.5.1.4
   Acrylamide + H2O -> acrylate + Ammonium  (cytosol)
   Genes: A1YO_RS18425

18. arginine decarboxylase (ARGDC), EC 4.1.1.19
   L-arginine + H+ -> agmatinium(2+) + CO2  (cytosol)
   Genes: A1YO_RS21015 or A1YO_RS05835 or (WP_001295380.1 or WP_000978647.1 or A1YO_RS05665)

19. agmatinase (AGMT), EC 3.5.3.11
   agmatinium(2+) + H2O -> Putrescine + Urea  (cytosol)
   Genes: A1YO_RS05845 or WP_000105566.1

20. Spermidine:putrescine 4-aminobutyltransferase (PSCNABT)
   Putrescine + Spermidine <-> trimethylenediaminium + Homospermidine  (cytosol)
   Genes: WP_001295694.1 or A1YO_RS00370

21. Putrescine:putrescine 4-aminobutyltransferase (ammonia-forming) (PTRCABT)
   2 Putrescine <-> Homospermidine + Ammonium  (cytosol)
   Genes: WP_001295694.1 or A1YO_RS00370

22. Putrescine Transaminase (PTRCTA), EC 2.6.1.29
   2-Oxoglutarate + Putrescine -> 4-Aminobutanal + L-glutamate  (cytosol)
   Genes: A1YO_RS05045 or WP_001297164.1

23. Arginine racemase (ARGR)
   L-arginine <-> D-arginine  (cytosol)
   Genes: A1YO_RS08580 or A1YO_RS01065

24. Arginine succinyltransferase (AST), EC 2.3.1.109
   L-arginine + Succinyl-CoA -> CoA + H+ + N2-Succinyl-L-arginine  (cytosol)
   Genes: A1YO_RS11395 or WP_000989414.1

25. Succinylarginine dihydrolase (SADH), EC 2.6.1.69
   2 H2O + 2 H+ + N2-Succinyl-L-arginine -> CO2 + 2 Ammonium + N2-Succinyl-L-ornithine  (cytosol)
   Genes: A1YO_RS11405 or WP_000995007.1

26. Succinylornithine transaminase (SOTA), EC 2.6.1.81
   2-Oxoglutarate + N2-Succinyl-L-ornithine -> L-glutamate + N2-Succinyl-L-glutamate 5-semialdehyde  (cytosol)
   Genes: A1YO_RS11390

27. Succinylglutamic semialdehyde dehydrogenase (SGSAD), EC 1.2.1.71
   H2O + NAD+ + N2-Succinyl-L-glutamate 5-semialdehyde -> 2 H+ + NADH + N2-Succinyl-L-glutamate  (cytosol)
   Genes: A1YO_RS11400

28. Succinylglutamate desuccinylase (SGDS), EC 3.5.1.96
   H2O + N2-Succinyl-L-glutamate -> L-glutamate + Succinate  (cytosol)
   Genes: (WP_000368492.1 or A1YO_RS11410) or (A1YO_RS11410 or WP_000368492.1)

29. Carbamate kinase (CBMK)
   ATP + CO2 + Ammonium -> ADP + Carbamoyl phosphate + 2 H+  (cytosol)
   Genes: A1YO_RS18100 or WP_000661649.1 or A1YO_RS17165 or WP_000855400.1

30. N-acetylornithine carbamoyltransferase (ACOCT), EC 2.1.3.9
   N(2)-acetyl-L-ornithine + Carbamoyl phosphate -> N-Acetyl-L-citrulline + phosphate  (cytosol)
   Genes: A1YO_RS05855 or WP_000087257.1 or A1YO_RS08095 or WP_001598607.1

31. Creatinine iminohydrolase (CRTNIH)
   creatinine + H2O + H+ <-> N-Methylhydantoin + Ammonium  (cytosol)
   Genes: WP_001176295.1 or A1YO_RS13425

32. L-Erythro-4-Hydroxyglutamate:2-Oxoglutarate Aminotransferase (EHGLAT), EC 2.6.1.1
   2-Oxoglutarate + erythro-4-hydroxy-L-glutamate(1-) -> 4-hydroxy-2-oxoglutarate(2-) + L-glutamate  (cytosol)
   Genes: A1YO_RS14995 or WP_000462687.1

33. 2-dehydro-3-deoxy-phosphogluconate aldolase (DDPGA), EC 4.1.2.14
   4-hydroxy-2-oxoglutarate(2-) <-> glyoxylate + Pyruvate  (cytosol)
   Genes: (A1YO_RS10925 and A1YO_RS10925) or A1YO_RS10925

34. gamma-glutamyl-gamma aminobutyric acid dehydrogenase (GGGABADr), EC 1.2.1.-
   gamma-glutamyl-gamma-butyraldehyde + H2O + NADP+ <-> gamma-glutamyl-gamma aminobutyric acid + 2 H+ + NADPH  (cytosol)
   Genes: A1YO_RS13305 or (WP_000799956.1 or A1YO_RS03350 or WP_001289165.1)

35. Gamma-glutamyl-gamma aminobutyric acid dehydrogenase, NAD (GGGABARr), EC 1.2.1.-
   gamma-glutamyl-gamma-butyraldehyde + H2O + NAD+ <-> gamma-glutamyl-gamma aminobutyric acid + 2 H+ + NADH  (cytosol)
   Genes: A1YO_RS13305 or (WP_000799956.1 or WP_001289165.1 or A1YO_RS03350)

36. methylthioadenosine nucleosidase (MTAN), EC 3.2.2.16
   5-Methylthioadenosine + H2O -> 5-Methylthio-D-ribose + Adenine  (cytosol)
   Genes: A1YO_RS18710 and A1YO_RS18710

37. L-ProlineNADP+ 5-oxidoreductase (P5CRyr), EC 1.5.1.2
   NADP+ + L-proline <-> 1-Pyrroline-5-carboxylate + 2 H+ + NADPH  (cytosol)
   Genes: WP_001295331.1 or A1YO_RS17810

38. L-ProlineNAD+ 5-Oxidoreductase (PRO1x), EC 1.5.1.2, 1.5.99.8
   NAD+ + L-proline -> 1-Pyrroline-5-carboxylate + 2 H+ + NADH  (cytosol)
   Genes: A1YO_RS17810 or WP_001295331.1

39. Proline Dehydrogenase (PROD2), EC 1.5.-.-, 1.5.99.8
   FAD + L-proline -> 1-Pyrroline-5-carboxylate + FADH2 + H+  (cytosol)
   Genes: A1YO_RS14575

40. Proline dehydrogenase (trans-4-Hydroxy-L-proline) (PROD3), EC 1.5.99.8
   trans-4-hydroxy-L-proline + FAD <-> L-1-Pyrroline-3-hydroxy-5-carboxylate + FADH2 + H+  (cytosol)
   Genes: A1YO_RS14575

41. Glutathionylspermidine amidase (GSPMDA), EC 3.5.1.78
   Glutathionylspermidine + H2O -> Reduced glutathione + Spermidine  (cytosol)
   Genes: A1YO_RS05465

42. Glutathionylspermidine synthetase (GSPMDS), EC 6.3.1.8
   ATP + Reduced glutathione + Spermidine -> ADP + Glutathionylspermidine + H+ + phosphate  (cytosol)
   Genes: A1YO_RS05465

43. Spermidine acetyltransferase (SPMDAT1), EC 2.3.1.57
   Acetyl-CoA + Spermidine -> N(1)-acetylspermidinium(2+) + CoA + H+  (cytosol)
   Genes: A1YO_RS12220 or WP_001138584.1

44. Spermidine acetyltransferase (N8) (SPMDAT2), EC 2.3.1.57, 2.6.1.29
   Acetyl-CoA + Spermidine -> CoA + H+ + N(8)-acetylspermidinium(2+)  (cytosol)
   Genes: A1YO_RS12220 or WP_001138584.1